One subsystem of 1946326.0 (lanl/friendlyNets), a genome-scale metabolic model of Chthonomonas sp. UBA2017: 20 reactions and 13 genes.
The model file names no subsystems; reactions are grouped by the subsystem or pathway that their identifiers have in BiGG, VMH, KEGG or MetaCyc, so a group may be only a fragment of its pathway.

reaction | equation | compartment | EC | gene rule | PMID
trans-4-Hydroxy-L-proline 2-epimerase | trans-4-Hydroxy-L-proline ⇌ cis-4-Hydroxy-D-proline | cytosol | 5.1.1.8 | MBL8049229.1 | -
1-Pyrroline-4-hydroxy-2-carboxylate aminohydrolase (decyclizing) | 2,5-Dioxopentanoate + NH3 → 1-Pyrroline-4-hydroxy-2-carboxylate + H2O + H+ | cytosol | 3.5.4.22 | MBL8049230.1 | -
Proline dehydrogenase | FAD + L-Proline ⇌ 1-Pyrroline-5-carboxylate + FADH2 | cytosol | 1.5.99.8 | MBL8047817.1 | -
N2-Acetyl-L-ornithine:2-oxoglutarate aminotransferase | N-Acetylornithine + 2-Oxoglutarate ⇌ 2-Acetamido-5-oxopentanoate + L-Glutamate | cytosol | 2.6.1.11 | MBL8047480.1 | -
L-Ornithine:2-oxo-acid aminotransferase | 2-Oxoglutarate + Ornithine ⇌ L-Glutamate5-semialdehyde + L-Glutamate | cytosol | 2.6.1.13 | MBL8047798.1 | -
N2-Acetyl-L-ornithine:L-glutamate N-acetyltransferase | L-Glutamate + N-Acetylornithine → Ornithine + N-Acetyl-L-glutamate | cytosol | 2.3.1.35 | - | -
N2-Acetyl-L-ornithine amidohydrolase | H2O + N-Acetylornithine ⇌ Acetate + Ornithine | cytosol | 3.5.1.14, 3.5.1.16 | MBL8049354.1 | -
N-acetyl-L-citrulline amidohydrolase | N-Acetyl-L-citrulline + H2O ⇌ Acetate + Citrulline | cytosol | 3.5.1.16 | MBL8049354.1 | -
Carbamoyl-phosphate:L-ornithine carbamoyltransferase | Ornithine + Carbamoylphosphate → Phosphate + H+ + Citrulline | cytosol | 2.1.3.3 | MBL8047479.1 | -
L-ornithine carboxy-lyase (putrescine-forming) | Ornithine + H+ → CO2 + Putrescine | cytosol | 4.1.1.17 | - | -
carboxyspermidine:NADP+ oxidoreductase | NADPH + H+ + Putrescine + L-Aspartate4-semialdehyde → H2O + NADP + (2S)-2-amino-5-[(3-aminopropyl)amino]pentanoate | cytosol | 1.5.1.-, 1.5.1.43 | - | -
carboxyspermidine carboxy-lyase (spermidine-forming) | (2S)-2-amino-5-[(3-aminopropyl)amino]pentanoate + H+ → CO2 + Spermidine | cytosol | 4.1.1.-, 4.1.1.96 | - | -
ATP:N-acetyl-L-glutamate 5-phosphotransferase | N-Acetyl-L-glutamate + ATP ⇌ n-acetylglutamyl-phosphate + ADP | cytosol | 2.7.2.8 | MBL8047478.1 | -
N-acetyl-L-glutamate-5-semialdehyde:NADP+ 5-oxidoreductase (phosphrylating) | NADPH + H+ + n-acetylglutamyl-phosphate → NADP + Phosphate + 2-Acetamido-5-oxopentanoate | cytosol | 1.2.1.38 | MBL8047481.1 | -
L-Glutamate 5-semialdehyde:NAD+ oxidoreductase | H2O + NAD + L-Glutamate5-semialdehyde → NADH + L-Glutamate + 2 H+ | cytosol | 1.2.1.88, 1.5.1.12 | MBL8047675.1 | -
L-glutamate 5-semialdehyde dehydratase (spontaneous) | L-Glutamate5-semialdehyde → H2O + H+ + 1-Pyrroline-5-carboxylate | cytosol | - | - | -
L-Arginine amidinohydrolase | H2O + L-Arginine → Ornithine + Urea | cytosol | 3.5.3.1 | MBL8047615.1 | -
4-Aminobutyraldehyde:NAD+ oxidoreductase | 4-Aminobutanal + H2O + NADP → GABA + NADPH + 2 H+ | cytosol | 1.2.1.3 | MBL8047244.1 | -
4-aminobutanal:NAD+ 1-oxidoreductase | H2O + NAD + 4-Aminobutanal → NADH + 2 H+ + GABA | cytosol | 1.2.1.-, 1.2.1.19, 1.2.1.3 | MBL8047244.1 | -
Urea-1-carboxylate amidohydrolase | Allophanate + H2O + 3 H+ → 2 CO2 + 2 NH3 | cytosol | 3.5.1.54 | MBL8049239.1 | -

Subsystem: Arginine and proline metabolism